# Biotin metabolism - Pseudomonas sp. 31-12
KEGG pathway pssz00780
Organism: Pseudomonas sp. 31-12 (Prokaryotes > Bacteria > other Gammaproteobacteria > Pseudomonas)
Projected from a reference pathway through KEGG orthologs, so not all of it need apply to this organism.
Only part of this genome's gene assignments is listed here.
Class: Metabolism > Metabolism of cofactors and vitamins

[Biotin biosynthesis, pimeloyl-ACP/CoA => biotin (module M00123, partly present)]
1. Pimeloyl-[acyl-carrier protein] => 8-Amino-7-oxononanoate. Pimeloyl-[acyl-carrier protein] + L-Alanine <=> 8-Amino-7-oxononanoate + Acyl-carrier protein + CO2 (R10124, EC 2.3.1.47). Catalysed by 8-amino-7-oxononanoate synthase: bioF (DJ564_29910).
2. New starting compound: Pimeloyl-CoA => 8-Amino-7-oxononanoate. Pimeloyl-CoA + L-Alanine <=> 8-Amino-7-oxononanoate + CoA + CO2 (R03210, EC 2.3.1.47). Catalysed by 8-amino-7-oxononanoate synthase: bioF.
3. 8-Amino-7-oxononanoate => 7,8-Diaminononanoate. Reaction R03231.
4. 7,8-Diaminononanoate => Dethiobiotin. ATP + 7,8-Diaminononanoate + CO2 <=> ADP + Orthophosphate + Dethiobiotin (R03182, EC 6.3.3.3). Catalysed by dethiobiotin synthetase: bioD (DJ564_29895).
5. Dethiobiotin => Biotin. Dethiobiotin + Sulfur donor + 2 S-Adenosyl-L-methionine + 2 e- + 2 H+ <=> Biotin + 2 L-Methionine + 2 5'-Deoxyadenosine (R01078, EC 2.8.1.6). Catalysed by biotin synthase: bioB (DJ564_29920).

[Further reactions]
* Malonyl-[acyl-carrier protein] => Malonyl-[acp] methyl ester. S-Adenosyl-L-methionine + Malonyl-[acyl-carrier protein] <=> S-Adenosyl-L-homocysteine + Malonyl-[acp] methyl ester (R09543, EC 2.1.1.197). Catalysed by malonyl-CoA O-methyltransferase: bioC (DJ564_29900).
* 8-Amino-7-(carboxyamino)nonanoate => Dethiobiotin. 8-Amino-7-(carboxyamino)nonanoate + ATP <=> Dethiobiotin + ADP + Orthophosphate (R12934, EC 6.3.3.3). Catalysed by dethiobiotin synthetase: bioD.

[Modules complete in this genome]
* Pimeloyl-ACP biosynthesis, BioC-BioH pathway, malonyl-ACP => pimeloyl-ACP (M00572)
